One subsystem of Rpom_05 (C-CoMP-STC/rpom-fba), a genome-scale metabolic model of an organism or community that the file does not name: 4 reactions and 9 genes.

- a (3Z)-dec-3-enoyl-[acp] + a malonyl-[acp] + H+ <-> a (5Z)-3-oxododec-5-enoyl-[acp] + a soluble [acyl-carrier protein] + CO2 in the cytosol. RXN0-2141 (EC 2.3.1.179), encoded by SPO0918 or fabF [SPO2271] or SPO2494 or fabB [SPOA0440].
- NADPH + H+ + a (5Z)-3-oxododec-5-enoyl-[acp] -> a (3R,5Z)-3-hydroxydodec-5-enoyl-[acp] + NADP+ in the cytosol. RXN0-2142 (EC 1.1.1.100), encoded by fabG [SPO2275].
- a (3R,5Z)-3-hydroxydodec-5-enoyl-[acp] <-> a (3E,5Z)-dodeca-3,5-dienoyl-[acp] + H2O in the cytosol. RXN0-2144 (EC 4.2.1.59), encoded by fabZ [SPO1672] or fabA [SPOA0444].
- a (5Z)-dodec-5-enoyl-[acp] + NAD+ <-> NADH + H+ + a (3E,5Z)-dodeca-3,5-dienoyl-[acp] in the cytosol. RXN0-2145 (EC 1.3.1.9), encoded by fabI [SPO0113] or fabI [SPO2142] or SPOA0439.

Genes: SPO0918, fabF, SPO2494, fabB, fabG, fabZ, fabA, fabI, SPOA0439

Subsystem: ['PWY0-862']